AGORA2 Klebsiella pneumoniae UHKPC01: Glycerophospholipid metabolism (part 2 of 2)
Organism: Klebsiella pneumoniae UHKPC01
211 reactions and 92 genes.
Reactions are grouped by the subsystem they have in other AGORA2 strains.

109. anteisoheptadecanoyl-CDPdiacylglycerol-serine O-phosphatidyltransferase (PSSAAI17), EC 2.7.8.8
   CDP-1,2-dianteisoheptadecanoylglycerol (14-methyl-hexadecanoyl, anteiso-C17) + L-serine -> CMP + H+ + Phosphatidylserine (14-methyl-hexadecanoyl, anteiso-C17)  (cytoplasm)
   Genes: HK56_RS07815

110. anteisoheptadecanoyl-phosphatidylserine decarboxylase (PSDAI17), EC 4.1.1.65
   H+ + Phosphatidylserine (14-methyl-hexadecanoyl, anteiso-C17) -> CO2 + Phosphatidylethanolamine (14-methyl-hexadecanoyl, anteiso-C17)  (cytoplasm)
   Genes: HK56_RS08575

111. isotetradecanoyl-glycerol-3-phosphate O-acyltransferase (G3PATI14), EC 2.3.1.15
   Glycerol 3-phosphate + H+ + fa1coa,Iso-C14:0 CoA Isotetradecanoyl-CoA -> 1-isotetradecanoyl-sn-glycerol 3-phosphate (12-methyl-tridecanoyl, iso-C14) + CoA  (cytoplasm)
   Genes: WP_002916866.1 or HK56_RS09485 or (HK56_RS0128330 and HK56_RS14875)

112. isotetradecanoyl-1-acylglycerol-3-phosphate O-acyltransferase (ACOAAGPATI14), EC 2.3.1.51
   1-isotetradecanoyl-sn-glycerol 3-phosphate (12-methyl-tridecanoyl, iso-C14) + fa1coa,Iso-C14:0 CoA Isotetradecanoyl-CoA -> CoA + H+ + 1,2-diisotetradecanoyl-sn-glycerol 3-phosphate (12-methyl-tridecanoyl, iso-C14)  (cytoplasm)
   Genes: HK56_RS15020 or WP_002916826.1

113. isotetradecanoyl-phosphatidate cytidylyltransferase (DASYNI14), EC 2.7.7.41
   CTP + H+ + 1,2-diisotetradecanoyl-sn-glycerol 3-phosphate (12-methyl-tridecanoyl, iso-C14) -> CDP-1,2-diisotetradecanoylglycerol (12-methyl-tridecanoyl, iso-C14) + Diphosphate  (cytoplasm)
   Genes: WP_002889318.1 or HK56_RS20555

114. isotetradecanoyl-CDPdiacylglycerolsn-glycerol-3-phosphate 3-phosphatidyltransferase (PGSAI14), EC 2.7.8.5
   CDP-1,2-diisotetradecanoylglycerol (12-methyl-tridecanoyl, iso-C14) + Glycerol 3-phosphate -> CMP + H+ + Phosphatidylglycerophosphate (12-methyltridecanoyl, iso-C14)  (cytoplasm)
   Genes: WP_002911537.1 or HK56_RS18245

115. isotetradecanoyl-Phosphatidylglycerophosphate phosphohydrolase (PGPPI14), EC 3.1.3.27
   H2O + Phosphatidylglycerophosphate (12-methyltridecanoyl, iso-C14) -> Phosphatidylglycerol (12-methyltridecanoyl, iso-C14) + phosphate  (cytoplasm)
   Genes: WP_004191729.1 or HK56_RS25240 or HK56_RS10745 or WP_002901779.1

116. isotetradecanoyl-CDPdiacylglycerol-serine O-phosphatidyltransferase (PSSAI14), EC 2.7.8.8
   CDP-1,2-diisotetradecanoylglycerol (12-methyl-tridecanoyl, iso-C14) + L-serine -> CMP + H+ + Phosphatidylserine (12-methyl-tridecanoyl, iso-C14)  (cytoplasm)
   Genes: HK56_RS07815

117. isotetradecanoyl-phosphatidylserine decarboxylase (PSDI14), EC 4.1.1.65
   H+ + Phosphatidylserine (12-methyl-tridecanoyl, iso-C14) -> CO2 + Phosphatidylethanolamine (12-methyl-tridecanoyl, iso-C14)  (cytoplasm)
   Genes: HK56_RS08575

118. isopentadecanoyl-glycerol-3-phosphate O-acyltransferase (G3PATI15), EC 2.3.1.15
   Glycerol 3-phosphate + H+ + fa3coa,Iso-C15:0 CoA Isopentadecanoyl-CoA -> 1-isopentadecanoyl-sn-glycerol 3-phosphate (13-methyl-tetradecanoyl, iso-C15) + CoA  (cytoplasm)
   Genes: HK56_RS09485 or WP_002916866.1 or (HK56_RS0128330 and HK56_RS14875)

119. isopentadecanoyl-1-acylglycerol-3-phosphate O-acyltransferase (ACOAAGPATI15), EC 2.3.1.51
   1-isopentadecanoyl-sn-glycerol 3-phosphate (13-methyl-tetradecanoyl, iso-C15) + fa3coa,Iso-C15:0 CoA Isopentadecanoyl-CoA -> CoA + H+ + 1,2-diisopentadecanoyl-sn-glycerol 3-phosphate (13-methyl-tetradecanoyl, iso-C15)  (cytoplasm)
   Genes: HK56_RS15020 or WP_002916826.1

120. isopentadecanoyl-phosphatidate cytidylyltransferase (DASYNI15), EC 2.7.7.41
   CTP + H+ + 1,2-diisopentadecanoyl-sn-glycerol 3-phosphate (13-methyl-tetradecanoyl, iso-C15) -> CDP-1,2-diisopentadecanoylglycerol (13-methyl-tetradecanoyl, iso-C15) + Diphosphate  (cytoplasm)
   Genes: WP_002889318.1 or HK56_RS20555

121. isopentadecanoyl-CDPdiacylglycerolsn-glycerol-3-phosphate 3-phosphatidyltransferase (PGSAI15), EC 2.7.8.5
   CDP-1,2-diisopentadecanoylglycerol (13-methyl-tetradecanoyl, iso-C15) + Glycerol 3-phosphate -> CMP + H+ + Phosphatidylglycerophosphate (13-methyltetradecanoyl, iso-C15)  (cytoplasm)
   Genes: WP_002911537.1 or HK56_RS18245

122. isopentadecanoyl-Phosphatidylglycerophosphate phosphohydrolase (PGPPI15), EC 3.1.3.27
   H2O + Phosphatidylglycerophosphate (13-methyltetradecanoyl, iso-C15) -> Phosphatidylglycerol (13-methyltetradecanoyl, iso-C15) + phosphate  (cytoplasm)
   Genes: HK56_RS25240 or WP_004191729.1 or HK56_RS10745 or WP_002901779.1

123. isopentadecanoyl-CDPdiacylglycerol-serine O-phosphatidyltransferase (PSSAI15), EC 2.7.8.8
   CDP-1,2-diisopentadecanoylglycerol (13-methyl-tetradecanoyl, iso-C15) + L-serine -> CMP + H+ + Phosphatidylserine (13-methyl-tetradecanoyl, iso-C15)  (cytoplasm)
   Genes: HK56_RS07815

124. isopentadecanoyl-phosphatidylserine decarboxylase (PSDI15), EC 4.1.1.65
   H+ + Phosphatidylserine (13-methyl-tetradecanoyl, iso-C15) -> CO2 + Phosphatidylethanolamine (13-methyl-tetradecanoyl, iso-C15)  (cytoplasm)
   Genes: HK56_RS08575

125. isohexadecanoyl-glycerol-3-phosphate O-acyltransferase (G3PATI16), EC 2.3.1.15
   Glycerol 3-phosphate + H+ + fa6coa,Iso-C16:0 CoA Isohexadecanoyl-CoA -> 1-isohexadecanoyl-sn-glycerol 3-phosphate (14-methyl-pentadecanoyl, iso-C16) + CoA  (cytoplasm)
   Genes: WP_002916866.1 or HK56_RS09485 or (HK56_RS0128330 and HK56_RS14875)

126. isohexadecanoyl-1-acylglycerol-3-phosphate O-acyltransferase (ACOAAGPATI16), EC 2.3.1.51
   1-isohexadecanoyl-sn-glycerol 3-phosphate (14-methyl-pentadecanoyl, iso-C16) + fa6coa,Iso-C16:0 CoA Isohexadecanoyl-CoA -> CoA + H+ + 1,2-diisohexadecanoyl-sn-glycerol 3-phosphate (14-methyl-pentadecanoyl, iso-C16)  (cytoplasm)
   Genes: WP_002916826.1 or HK56_RS15020

127. isohexadecanoyl-phosphatidate cytidylyltransferase (DASYNI16), EC 2.7.7.41
   CTP + H+ + 1,2-diisohexadecanoyl-sn-glycerol 3-phosphate (14-methyl-pentadecanoyl, iso-C16) -> CDP-1,2-diisohexadecanoylglycerol (14-methyl-pentadecanoyl, iso-C16) + Diphosphate  (cytoplasm)
   Genes: WP_002889318.1 or HK56_RS20555

128. isohexadecanoyl-CDPdiacylglycerolsn-glycerol-3-phosphate 3-phosphatidyltransferase (PGSAI16), EC 2.7.8.5
   CDP-1,2-diisohexadecanoylglycerol (14-methyl-pentadecanoyl, iso-C16) + Glycerol 3-phosphate -> CMP + H+ + Phosphatidylglycerophosphate (14-methylpentadecanoyl, iso-C16)  (cytoplasm)
   Genes: HK56_RS18245 or WP_002911537.1

129. isohexadecanoyl-Phosphatidylglycerophosphate phosphohydrolase (PGPPI16), EC 3.1.3.27
   H2O + Phosphatidylglycerophosphate (14-methylpentadecanoyl, iso-C16) -> Phosphatidylglycerol (14-methylpentadecanoyl, iso-C16) + phosphate  (cytoplasm)
   Genes: HK56_RS25240 or WP_004191729.1 or WP_002901779.1 or HK56_RS10745

130. isohexadecanoyl-CDPdiacylglycerol-serine O-phosphatidyltransferase (PSSAI16), EC 2.7.8.8
   CDP-1,2-diisohexadecanoylglycerol (14-methyl-pentadecanoyl, iso-C16) + L-serine -> CMP + H+ + Phosphatidylserine (14-methyl-pentadecanoyl, iso-C16)  (cytoplasm)
   Genes: HK56_RS07815

131. isohexadecanoyl-phosphatidylserine decarboxylase (PSDI16), EC 4.1.1.65
   H+ + Phosphatidylserine (14-methyl-pentadecanoyl, iso-C16) -> CO2 + Phosphatidylethanolamine (14-methyl-pentadecanoyl, iso-C16)  (cytoplasm)
   Genes: HK56_RS08575

132. isoheptadecanoyl-glycerol-3-phosphate O-acyltransferase (G3PATI17), EC 2.3.1.15
   Glycerol 3-phosphate + fa11coa, Iso-C17:0 CoA Isoheptadecanoyl-CoA -> 1-isoheptadecanoyl-sn-glycerol 3-phosphate (15-methyl-hexadecanoyl, iso-C17) + CoA  (cytoplasm)
   Genes: WP_002916866.1 or HK56_RS09485 or (HK56_RS14875 and HK56_RS0128330)

133. isoheptadecanoyl-1-acylglycerol-3-phosphate O-acyltransferase (ACOAAGPATI17), EC 2.3.1.51
   1-isoheptadecanoyl-sn-glycerol 3-phosphate (15-methyl-hexadecanoyl, iso-C17) + fa11coa, Iso-C17:0 CoA Isoheptadecanoyl-CoA -> CoA + 1,2-diisoheptadecanoyl-sn-glycerol 3-phosphate (15-methyl-hexadecanoyl, iso-C17)  (cytoplasm)
   Genes: WP_002916826.1 or HK56_RS15020

134. isoheptadecanoyl-phosphatidate cytidylyltransferase (DASYNI17), EC 2.7.7.41
   CTP + H+ + 1,2-diisoheptadecanoyl-sn-glycerol 3-phosphate (15-methyl-hexadecanoyl, iso-C17) -> CDP-1,2-diisoheptadecanoylglycerol (15-methyl-hexadecanoyl, iso-C17) + Diphosphate  (cytoplasm)
   Genes: WP_002889318.1 or HK56_RS20555

135. isoheptadecanoyl-CDPdiacylglycerolsn-glycerol-3-phosphate 3-phosphatidyltransferase (PGSAI17), EC 2.7.8.5
   CDP-1,2-diisoheptadecanoylglycerol (15-methyl-hexadecanoyl, iso-C17) + Glycerol 3-phosphate -> CMP + H+ + Phosphatidylglycerophosphate (15-methyl-hexadecanoyl, iso-C17)  (cytoplasm)
   Genes: WP_002911537.1 or HK56_RS18245

136. isoheptadecanoyl-Phosphatidylglycerophosphate phosphohydrolase (PGPPI17), EC 3.1.3.27
   H2O + Phosphatidylglycerophosphate (15-methyl-hexadecanoyl, iso-C17) -> Phosphatidylglycerol (15-methyl-hexadecanoyl, iso-C17) + phosphate  (cytoplasm)
   Genes: WP_004191729.1 or HK56_RS25240 or HK56_RS10745 or WP_002901779.1

137. isoheptadecanoyl-CDPdiacylglycerol-serine O-phosphatidyltransferase (PSSAI17), EC 2.7.8.8
   CDP-1,2-diisoheptadecanoylglycerol (15-methyl-hexadecanoyl, iso-C17) + L-serine -> CMP + H+ + Phosphatidylserine (15-methyl-hexadecanoyl, iso-C17)  (cytoplasm)
   Genes: HK56_RS07815

138. isoheptadecanoyl-phosphatidylserine decarboxylase (PSDI17), EC 4.1.1.65
   H+ + Phosphatidylserine (15-methyl-hexadecanoyl, iso-C17) -> CO2 + Phosphatidylethanolamine (15-methyl-hexadecanoyl, iso-C17)  (cytoplasm)
   Genes: HK56_RS08575

139. glycerol-3-phosphate dehydrogenase (NADP) (G3PD2), EC 1.1.1.94
   Glycerol 3-phosphate + NADP+ -> Dihydroxyacetone phosphate + H+ + NADPH  (cytoplasm)
   Genes: HK56_RS00500 or HK56_RS00500

140. glycerol-3-phosphate dehydrogenase (ubiquinone-8) (G3PD5), EC 1.1.99.5
   Glycerol 3-phosphate + Ubiquinone-8 -> Dihydroxyacetone phosphate + Ubiquinol-8  (cytoplasm)
   Genes: WP_002920554.1

141. glycerol-3-phosphate dehydrogenase (menaquinone-8) (G3PD6), EC 1.1.99.5
   Glycerol 3-phosphate + Menaquinone 8 -> Dihydroxyacetone phosphate + Menaquinol 8  (cytoplasm)
   Genes: HK56_RS16635 or (HK56_RS19290 and (WP_004151111.1 or HK56_RS19295))

142. glycerol-3-phosphate dehydrogenase (demethylmenaquinone-8) (G3PD7), EC 1.1.99.5
   2-Demethylmenaquinone 8 + Glycerol 3-phosphate -> 2-Demethylmenaquinol 8 + Dihydroxyacetone phosphate  (cytoplasm)
   Genes: HK56_RS16635 or ((WP_004151111.1 or HK56_RS19295) and HK56_RS19290)

143. glycerol 3 phosphate dehydrogenase FAD irreversible (G3PD8i)
   FAD + Glycerol 3-phosphate -> Dihydroxyacetone phosphate + FADH2  (cytoplasm)
   Genes: WP_004151111.1 or HK56_RS19295 or HK56_RS16635 or HK56_RS19290 or WP_002920554.1

144. Phosphatidylserine syntase (n-C14:0) (PSSA140), EC 2.7.8.8
   CDP-1,2-ditetradecanoylglycerol + L-serine -> CMP + H+ + phosphatidylserine (ditetradecanoyl, n-C14:0)  (cytoplasm)
   Genes: HK56_RS07815

145. Phosphatidylserine decarboxylase (n-C14:0) (PSD140), EC 4.1.1.65
   H+ + phosphatidylserine (ditetradecanoyl, n-C14:0) -> CO2 + phosphatidylethanolamine (ditetradecanoyl, n-C14:0)  (cytoplasm)
   Genes: HK56_RS08575

146. N-Acyl-L-amino-acid amidohydrolase (ALAAH)
   N-Acyl-L-amino acid + H2O <-> R total + H+ + L-2-Amino acid  (cytoplasm)
   Genes: WP_002913766.1

147. 6-carboxyhexanoate-CoA ligase (CHCOAL), EC 6.2.1.14
   ATP + CoA + Pimelate -> AMP + Pimeloyl-CoA + Diphosphate  (cytoplasm)

148. Choline Phosphate Cytididyltransferase (CHLPCTD), EC 2.7.7.15
   choline phosphate(1-) + CTP + H+ -> CDPcholine + Diphosphate  (cytoplasm)
   Genes: WP_071526609.1

149. 1-Alkyl-2-acylglycerol: choline phosphotransferase (AAGPT)
   1-alkyl 2-acylglycerol + CDPcholine <-> 1-alkyl 2-acylglycerol 3-phosphocholine + CMP + H2O + H+  (cytoplasm)
   Genes: WP_004152903.1

150. CDP-choline:1-alkyl-2-acetylglycerol cholinephosphotransferase (CDPCCPT)
   1-Alkyl-2-acetyl-sn-glycerol + CDPcholine <-> 2-Acetyl-1-alkyl-sn-glycero-3-phosphocholine + CMP + H+  (cytoplasm)
   Genes: WP_004152903.1

151. Choline-Phosphate Cytidylyltransferase (CPCTDTX), EC 2.7.7.15
   CTP + H+ + N-Trimethyl-2-aminoethylphosphonate -> CMP-N-trimethyl-2-aminoethylphosphonate + Diphosphate  (cytoplasm)
   Genes: WP_071526609.1

152. diacylglycerol kinase (n-C12:0) (DAGK120), EC 2.7.1.107
   1,2-Diacyl-sn-glycerol (didodecanoyl, n-C12:0) + ATP -> ADP + H+ + 1,2-didodecanoyl-sn-glycerol 3-phosphate  (cytoplasm)
   Genes: WP_002884819.1 or HK56_RS09490

153. diacylglycerol kinase (n-C14:0) (DAGK140), EC 2.7.1.107
   1,2-Diacyl-sn-glycerol (ditetradecanoyl, n-C14:0) + ATP -> ADP + H+ + 1,2-ditetradecanoyl-sn-glycerol 3-phosphate  (cytoplasm)
   Genes: HK56_RS09490 or WP_002884819.1

154. diacylglycerol kinase (n-C14:1) (DAGK141), EC 2.7.1.107
   1,2-Diacyl-sn-glycerol (ditetradec-7-enoyl, n-C14:1) + ATP -> ADP + H+ + 1,2-ditetradec-7-enoyl-sn-glycerol 3-phosphate  (cytoplasm)
   Genes: WP_002884819.1 or HK56_RS09490

155. diacylglycerol kinase (n-C16:0) (DAGK160), EC 2.7.1.107
   1,2-Diacyl-sn-glycerol (dihexadecanoyl, n-C16:0) + ATP -> ADP + H+ + 1,2-dihexadecanoyl-sn-glycerol 3-phosphate  (cytoplasm)
   Genes: HK56_RS09490 or WP_002884819.1

156. diacylglycerol kinase (n-C16:1) (DAGK161), EC 2.7.1.107
   1,2-Diacyl-sn-glycerol (dihexadec-9-enoyl, n-C16:1) + ATP -> ADP + H+ + 1,2-dihexadec-9-enoyl-sn-glycerol 3-phosphate  (cytoplasm)
   Genes: WP_002884819.1 or HK56_RS09490

157. diacylglycerol kinase (n-C18:0) (DAGK180), EC 2.7.1.107
   1,2-Diacyl-sn-glycerol (dioctadecanoyl, n-C18:0) + ATP -> ADP + H+ + 1,2-dioctadecanoyl-sn-glycerol 3-phosphate  (cytoplasm)
   Genes: HK56_RS09490 or WP_002884819.1

158. diacylglycerol kinase (n-C18:1) (DAGK181), EC 2.7.1.107
   1,2-Diacyl-sn-glycerol (dioctadec-11-enoyl, n-C18:1) + ATP -> ADP + H+ + 1,2-dioctadec-11-enoyl-sn-glycerol 3-phosphate  (cytoplasm)
   Genes: WP_002884819.1 or HK56_RS09490

159. Ethanolamine-Phosphate Cytidylyltransferase (EPCTX), EC 2.7.7.14
   (2-Aminoethyl)phosphonate + CTP + H+ -> CMP-2-aminoethylphosphonate + Diphosphate  (cytoplasm)
   Genes: HK56_RS06235

160. Glycerophosphodiester Phosphodiesterase (Glycerophosphocholine) (GPDDA1), EC 3.1.4.2, 3.1.4.46
   sn-Glycero-3-phosphocholine + H2O -> Choline + Glycerol 3-phosphate + H+  (cytoplasm)
   Genes: WP_002920785.1 or HK56_RS08035 or WP_002889724.1 or WP_002913018.1 or HK56_RS16725 or HK56_RS19280

161. Choline dehydrogenase (NADP) (CHOLDH)
   Choline + NADP+ <-> betaine aldehyde + H+ + NADPH  (cytoplasm)
   Genes: HK56_RS05190 or WP_002901258.1 or HK56_RS0128045 or WP_004151585.1 or HK56_RS00130 or HK56_RS20775 or WP_002886990.1 or WP_002901714.1 or HK56_RS17255 or WP_002904422.1 or HK56_RS03455 or WP_004151164.1 or WP_004151427.1 or HK56_RS08325

162. Phosphatidylcholine:Sterol O-Acyltransferase (HMR_0634), EC 2.3.1.43
   cholesterol + Phosphatidylcholine -> lysophosphatidylcholine + cholesterol ester  (cytoplasm)
   Genes: HK56_RS24200 or WP_004151700.1

163. Lysolecithin 2,3-acylmutase (LPCHOL23AM)
   2-Acyl-Sn-Glycero-3-Phosphocholine <-> lysophosphatidylcholine  (cytoplasm)
   Genes: WP_002918370.1 or HK56_RS03170

164. anteisoheptadecanoyl-Diacylglycerol kinase (IAHDGK), EC 2.7.1.107
   1,2-Dianteisoheptadecanoyl-sn-glycerol + ATP -> ADP + H+ + 1,2-dianteisoheptadecanoyl-sn-glycerol 3-phosphate (14-methyl-hexadecanoyl, anteiso-C17)  (cytoplasm)
   Genes: HK56_RS09490 or WP_002884819.1

165. anteisopentadecanoyl-Diacylglycerol kinase (IAPDGK), EC 2.7.1.107
   1,2-Dianteisopentadecanoyl-sn-glycerol + ATP -> ADP + H+ + 1,2-dianteisopentadecanoyl-sn-glycerol 3-phosphate (12-methyl-tetradecanoyl, anteiso-C15)  (cytoplasm)
   Genes: WP_002884819.1 or HK56_RS09490

166. isoheptadecanoyl-Diacylglycerol kinase (IHDGK), EC 2.7.1.107
   1,2-Diisoheptadecanoyl-sn-glycerol + ATP -> ADP + H+ + 1,2-diisoheptadecanoyl-sn-glycerol 3-phosphate (15-methyl-hexadecanoyl, iso-C17)  (cytoplasm)
   Genes: WP_002884819.1 or HK56_RS09490

167. isohexadecanoyl-Diacylglycerol kinase (IHXDGK), EC 2.7.1.107
   1,2-Diisohexadecanoyl-sn-glycerol + ATP -> ADP + H+ + 1,2-diisohexadecanoyl-sn-glycerol 3-phosphate (14-methyl-pentadecanoyl, iso-C16)  (cytoplasm)
   Genes: WP_002884819.1 or HK56_RS09490

168. isopentadecanoyl-Diacylglycerol kinase (IPDGK), EC 2.7.1.107
   1,2-Diisopentadecanoyl-sn-glycerol + ATP -> ADP + H+ + 1,2-diisopentadecanoyl-sn-glycerol 3-phosphate (13-methyl-tetradecanoyl, iso-C15)  (cytoplasm)
   Genes: WP_002884819.1 or HK56_RS09490

169. isotetradecanoyl-Diacylglycerol kinase (ITDGK), EC 2.7.1.107
   1,2-Diisotetradecanoyl-sn-glycerol + ATP -> ADP + H+ + 1,2-diisotetradecanoyl-sn-glycerol 3-phosphate (12-methyl-tridecanoyl, iso-C14)  (cytoplasm)
   Genes: WP_002884819.1 or HK56_RS09490

170. Lysophospholipase L1 (2-acylglycerophosphoethanolamine, n-C12:0) (LPLIPAL1E120), EC 3.1.1.5
   1-Acyl-sn-glycero-3-phosphoethanolamine (n-C12:0) + H2O -> laurate + sn-Glycero-3-phosphoethanolamine + H+  (cytoplasm)
   Genes: WP_002883412.1 or HK56_RS20115

171. Glycerophosphodiester phosphodiesterase (Glycerophosphoethanolamine) (GPDDA2), EC 3.1.4.46
   sn-Glycero-3-phosphoethanolamine + H2O -> Ethanolamine + Glycerol 3-phosphate + H+  (cytoplasm)
   Genes: WP_002920785.1 or WP_002913018.1 or HK56_RS16725 or HK56_RS08035 or WP_002889724.1 or HK56_RS19280

172. Lysophospholipase L1 (2-acylglycerophosphoethanolamine, n-C14:0) (LPLIPAL1E140), EC 3.1.1.5
   1-Acyl-sn-glycero-3-phosphoethanolamine (n-C14:0) + H2O -> sn-Glycero-3-phosphoethanolamine + H+ + tetradecanoate (n-C14:0)  (cytoplasm)
   Genes: WP_002883412.1 or HK56_RS20115

173. Lysophospholipase L1 (2-acylglycerophosphoethanolamine, n-C14:1) (LPLIPAL1E141), EC 3.1.1.5
   1-Acyl-sn-glycero-3-phosphoethanolamine (n-C14:1) + H2O -> sn-Glycero-3-phosphoethanolamine + H+ + tetradecenoate (n-C14:1)  (cytoplasm)
   Genes: HK56_RS20115 or WP_002883412.1

174. Lysophospholipase L1 (2-acylglycerophosphoethanolamine, n-C16:0) (LPLIPAL1E160), EC 3.1.1.5
   1-Acyl-sn-glycero-3-phosphoethanolamine (n-C16:0) + H2O -> sn-Glycero-3-phosphoethanolamine + H+ + Hexadecanoate (n-C16:0)  (cytoplasm)
   Genes: WP_002883412.1 or HK56_RS20115

175. Lysophospholipase L1 (2-acylglycerophosphoethanolamine, n-C16:1) (LPLIPAL1E161), EC 3.1.1.5
   1-Acyl-sn-glycero-3-phosphoethanolamine (n-C16:1) + H2O -> sn-Glycero-3-phosphoethanolamine + H+ + Hexadecenoate (n-C16:1)  (cytoplasm)
   Genes: WP_002883412.1 or HK56_RS20115

176. Lysophospholipase L1 (2-acylglycerophosphoethanolamine, n-C18:0) (LPLIPAL1E180), EC 3.1.1.5
   1-Acyl-sn-glycero-3-phosphoethanolamine (n-C18:0) + H2O -> sn-Glycero-3-phosphoethanolamine + H+ + octadecanoate (n-C18:0)  (cytoplasm)
   Genes: HK56_RS20115 or WP_002883412.1

177. Lysophospholipase L1 (2-acylglycerophosphoethanolamine, n-C18:1) (LPLIPAL1E181), EC 3.1.1.5
   1-Acyl-sn-glycero-3-phosphoethanolamine (n-C18:1) + H2O -> sn-Glycero-3-phosphoethanolamine + H+ + octadecenoate (n-C18:1)  (cytoplasm)
   Genes: HK56_RS20115 or WP_002883412.1

178. Lysophospholipase L1 (2-acylglycerophosphoglycerol, n-C12:0) (LPLIPAL1G120), EC 3.1.1.5
   1-Acyl-sn-glycero-3-phosphoglycerol (n-C12:0) + H2O -> laurate + Glycerophosphoglycerol + H+  (cytoplasm)
   Genes: HK56_RS20115 or WP_002883412.1

179. Glycerophosphodiester phosphodiesterase (Glycerophosphoglycerol) (GPDDA4), EC 3.1.4.46
   Glycerophosphoglycerol + H2O -> Glycerol 3-phosphate + Glycerol + H+  (cytoplasm)
   Genes: WP_002920785.1 or HK56_RS08035 or WP_002889724.1 or WP_002913018.1 or HK56_RS16725 or HK56_RS19280

180. Lysophospholipase L1 (2-acylglycerophosphoglycerol, n-C14:0) (LPLIPAL1G140), EC 3.1.1.5
   1-Acyl-sn-glycero-3-phosphoglycerol (n-C14:0) + H2O -> Glycerophosphoglycerol + H+ + tetradecanoate (n-C14:0)  (cytoplasm)
   Genes: HK56_RS20115 or WP_002883412.1

181. Lysophospholipase L1 (2-acylglycerophosphoglycerol, n-C14:1) (LPLIPAL1G141), EC 3.1.1.5
   1-Acyl-sn-glycero-3-phosphoglycerol (n-C14:1) + H2O -> Glycerophosphoglycerol + H+ + tetradecenoate (n-C14:1)  (cytoplasm)
   Genes: WP_002883412.1 or HK56_RS20115

182. Lysophospholipase L1 (2-acylglycerophosphoglycerol, n-C16:0) (LPLIPAL1G160), EC 3.1.1.5
   1-Acyl-sn-glycero-3-phosphoglycerol (n-C16:0) + H2O -> Glycerophosphoglycerol + H+ + Hexadecanoate (n-C16:0)  (cytoplasm)
   Genes: HK56_RS20115 or WP_002883412.1

183. Lysophospholipase L1 (2-acylglycerophosphoglycerol, n-C16:1) (LPLIPAL1G161), EC 3.1.1.5
   1-Acyl-sn-glycero-3-phosphoglycerol (n-C16:1) + H2O -> Glycerophosphoglycerol + H+ + Hexadecenoate (n-C16:1)  (cytoplasm)
   Genes: WP_002883412.1 or HK56_RS20115

184. Lysophospholipase L1 (2-acylglycerophosphoglycerol, n-C18:0) (LPLIPAL1G180), EC 3.1.1.5
   1-Acyl-sn-glycero-3-phosphoglycerol (n-C18:0) + H2O -> Glycerophosphoglycerol + H+ + octadecanoate (n-C18:0)  (cytoplasm)
   Genes: HK56_RS20115 or WP_002883412.1

185. Lysophospholipase L1 (2-acylglycerophosphoglycerol, n-C18:1) (LPLIPAL1G181), EC 3.1.1.5
   1-Acyl-sn-glycero-3-phosphoglycerol (n-C18:1) + H2O -> Glycerophosphoglycerol + H+ + octadecenoate (n-C18:1)  (cytoplasm)
   Genes: HK56_RS20115 or WP_002883412.1

186. Lysophospholipase L2 (2-acylglycerophosphotidate, n-C12:0) (LPLIPAL2A120), EC 3.1.1.5
   2-dodecanoyl-sn-glycerol 3-phosphate + H2O -> laurate + Glycerol 3-phosphate + 2 H+  (cytoplasm)
   Genes: WP_002883412.1 or HK56_RS20115

187. Lysophospholipase L2 (2-acylglycerophosphotidate, n-C14:0) (LPLIPAL2A140), EC 3.1.1.5
   2-tetradecanoyl-sn-glycerol 3-phosphate + H2O -> Glycerol 3-phosphate + 2 H+ + tetradecanoate (n-C14:0)  (cytoplasm)
   Genes: HK56_RS20115 or WP_002883412.1

188. Lysophospholipase L2 (2-acylglycerophosphotidate, n-C14:1) (LPLIPAL2A141), EC 3.1.1.5
   2-tetradec-7-enoyl-sn-glycerol 3-phosphate + H2O -> Glycerol 3-phosphate + 2 H+ + tetradecenoate (n-C14:1)  (cytoplasm)
   Genes: WP_002883412.1 or HK56_RS20115

189. Lysophospholipase L2 (2-acylglycerophosphotidate, n-C16:0) (LPLIPAL2A160), EC 3.1.1.5
   2-hexadecanoyl-sn-glycerol 3-phosphate + H2O -> Glycerol 3-phosphate + 2 H+ + Hexadecanoate (n-C16:0)  (cytoplasm)
   Genes: HK56_RS20115 or WP_002883412.1

190. Lysophospholipase L2 (2-acylglycerophosphotidate, n-C16:1) (LPLIPAL2A161), EC 3.1.1.5
   2-hexadec-9-enoyl-sn-glycerol 3-phosphate + H2O -> Glycerol 3-phosphate + 2 H+ + Hexadecenoate (n-C16:1)  (cytoplasm)
   Genes: HK56_RS20115 or WP_002883412.1

191. Lysophospholipase L2 (2-acylglycerophosphotidate, n-C18:0) (LPLIPAL2A180), EC 3.1.1.5
   2-octadecanoyl-sn-glycerol 3-phosphate + H2O -> Glycerol 3-phosphate + 2 H+ + octadecanoate (n-C18:0)  (cytoplasm)
   Genes: WP_002883412.1 or HK56_RS20115

192. Lysophospholipase L2 (2-acylglycerophosphotidate, n-C18:1) (LPLIPAL2A181), EC 3.1.1.5
   2-octadec-11-enoyl-sn-glycerol 3-phosphate + H2O -> Glycerol 3-phosphate + 2 H+ + octadecenoate (n-C18:1)  (cytoplasm)
   Genes: WP_002883412.1 or HK56_RS20115

193. Lysophospholipase L2 (2-acylglycerophosphoethanolamine, n-C12:0) (LPLIPAL2E120), EC 3.1.1.5
   2-Acyl-sn-glycero-3-phosphoethanolamine (n-C12:0) + H2O -> laurate + sn-Glycero-3-phosphoethanolamine + H+  (cytoplasm)
   Genes: HK56_RS20115 or WP_002883412.1

194. Lysophospholipase L2 (2-acylglycerophosphoethanolamine, n-C14:0) (LPLIPAL2E140), EC 3.1.1.5
   2-Acyl-sn-glycero-3-phosphoethanolamine (n-C14:0) + H2O -> sn-Glycero-3-phosphoethanolamine + H+ + tetradecanoate (n-C14:0)  (cytoplasm)
   Genes: WP_002883412.1 or HK56_RS20115

195. Lysophospholipase L2 (2-acylglycerophosphoethanolamine, n-C14:1) (LPLIPAL2E141), EC 3.1.1.5
   2-Acyl-sn-glycero-3-phosphoethanolamine (n-C14:1) + H2O -> sn-Glycero-3-phosphoethanolamine + H+ + tetradecenoate (n-C14:1)  (cytoplasm)
   Genes: WP_002883412.1 or HK56_RS20115

196. Lysophospholipase L2 (2-acylglycerophosphoethanolamine, n-C16:0) (LPLIPAL2E160), EC 3.1.1.5
   2-Acyl-sn-glycero-3-phosphoethanolamine (n-C16:0) + H2O -> sn-Glycero-3-phosphoethanolamine + H+ + Hexadecanoate (n-C16:0)  (cytoplasm)
   Genes: HK56_RS20115 or WP_002883412.1

197. Lysophospholipase L2 (2-acylglycerophosphoethanolamine, n-C16:1) (LPLIPAL2E161), EC 3.1.1.5
   2-Acyl-sn-glycero-3-phosphoethanolamine (n-C16:1) + H2O -> sn-Glycero-3-phosphoethanolamine + H+ + Hexadecenoate (n-C16:1)  (cytoplasm)
   Genes: WP_002883412.1 or HK56_RS20115

198. Lysophospholipase L2 (2-acylglycerophosphoethanolamine, n-C18:0) (LPLIPAL2E180), EC 3.1.1.5
   2-Acyl-sn-glycero-3-phosphoethanolamine (n-C18:0) + H2O -> sn-Glycero-3-phosphoethanolamine + H+ + octadecanoate (n-C18:0)  (cytoplasm)
   Genes: WP_002883412.1 or HK56_RS20115

199. Lysophospholipase L2 (2-acylglycerophosphoethanolamine, n-C18:1) (LPLIPAL2E181), EC 3.1.1.5
   2-Acyl-sn-glycero-3-phosphoethanolamine (n-C18:1) + H2O -> sn-Glycero-3-phosphoethanolamine + H+ + octadecenoate (n-C18:1)  (cytoplasm)
   Genes: WP_002883412.1 or HK56_RS20115

200. Lysophospholipase L2 (2-acylglycerophosphoglycerol, n-C12:0) (LPLIPAL2G120), EC 3.1.1.5
   2-Acyl-sn-glycero-3-phosphoglycerol (n-C12:0) + H2O -> laurate + Glycerophosphoglycerol + H+  (cytoplasm)
   Genes: WP_002883412.1 or HK56_RS20115

201. Lysophospholipase L2 (2-acylglycerophosphoglycerol, n-C14:0) (LPLIPAL2G140), EC 3.1.1.5
   2-Acyl-sn-glycero-3-phosphoglycerol (n-C14:0) + H2O -> Glycerophosphoglycerol + H+ + tetradecanoate (n-C14:0)  (cytoplasm)
   Genes: HK56_RS20115 or WP_002883412.1

202. Lysophospholipase L2 (2-acylglycerophosphoglycerol, n-C14:1) (LPLIPAL2G141), EC 3.1.1.5
   2-Acyl-sn-glycero-3-phosphoglycerol (n-C14:1) + H2O -> Glycerophosphoglycerol + H+ + tetradecenoate (n-C14:1)  (cytoplasm)
   Genes: WP_002883412.1 or HK56_RS20115

203. Lysophospholipase L2 (2-acylglycerophosphoglycerol, n-C16:0) (LPLIPAL2G160), EC 3.1.1.5
   2-Acyl-sn-glycero-3-phosphoglycerol (n-C16:0) + H2O -> Glycerophosphoglycerol + H+ + Hexadecanoate (n-C16:0)  (cytoplasm)
   Genes: WP_002883412.1 or HK56_RS20115

204. Lysophospholipase L2 (2-acylglycerophosphoglycerol, n-C16:1) (LPLIPAL2G161), EC 3.1.1.5
   2-Acyl-sn-glycero-3-phosphoglycerol (n-C16:1) + H2O -> Glycerophosphoglycerol + H+ + Hexadecenoate (n-C16:1)  (cytoplasm)
   Genes: WP_002883412.1 or HK56_RS20115

205. Lysophospholipase L2 (2-acylglycerophosphoglycerol, n-C18:0) (LPLIPAL2G180), EC 3.1.1.5
   2-Acyl-sn-glycero-3-phosphoglycerol (n-C18:0) + H2O -> Glycerophosphoglycerol + H+ + octadecanoate (n-C18:0)  (cytoplasm)
   Genes: WP_002883412.1 or HK56_RS20115

206. Lysophospholipase L2 (2-acylglycerophosphoglycerol, n-C18:1) (LPLIPAL2G181), EC 3.1.1.5
   2-Acyl-sn-glycero-3-phosphoglycerol (n-C18:1) + H2O -> Glycerophosphoglycerol + H+ + octadecenoate (n-C18:1)  (cytoplasm)
   Genes: HK56_RS20115 or WP_002883412.1

207. Serine-phosphoethanolamine ethanolaminephosphohydrolase (SERPEAPH)
   H2O + Serine phosphoethanolamine <-> O-phosphonatoethanaminium(1-) + H+ + L-serine  (cytoplasm)
   Genes: HK56_RS14970 or HK56_RS03470

208. Phosphoethanolamine Cytidyltransferase (PETHCT), EC 2.7.7.14
   CTP + O-phosphonatoethanaminium(1-) + H+ -> CDP-ethanolamine(1-) + Diphosphate  (cytoplasm)
   Genes: HK56_RS06235

209. Alkyl Acylglycerol Phosphoethanolamine Transferase (AGLPET)
   1-alkyl 2-acylglycerol + CDP-ethanolamine(1-) + H+ -> 1-alkyl 2-acylglycerol 3-phosphoethanolamine + CMP + H2O  (cytoplasm)
   Genes: HK56_RS14110 or WP_002888562.1

210. S-Adenosyl-L-Methionine:Ethanolamine-Phosphate N-Methyltransferase (r0480), EC 2.1.1.103
   S-Adenosyl-L-methionine + O-phosphonatoethanaminium(1-) <-> N-methylethanolaminium phosphate(1-) + S-Adenosyl-L-homocysteine + H+  (cytoplasm)
   Genes: WP_004150429.1

211. CTP:N-methylethanolamine-phosphate cytidylyltransferase (MEAPCT)
   N-methylethanolaminium phosphate(1-) + CTP + H+ <-> CDP-N-methylethanolamine + Diphosphate  (cytoplasm)
   Genes: WP_004151063.1 or HK56_RS01105